Eubacterium_hallii_DSM_3353_SEED_model (Waschina/gapseqEval): Phenylalanine, tyrosine and tryptophan biosynthesis
Organism: Anaerobutyricum hallii DSM 3353
19 reactions and 23 genes.
The model file names no subsystems; reactions are grouped by the subsystem or pathway that their identifiers have in BiGG, VMH, KEGG or MetaCyc, so a group may be only a fragment of its pathway.

- ATP + Shikimate <-> ADP + H+ + 3-phosphoshikimate in the cytosol_0. ATP:shikimate 3-phosphotransferase (EC 2.7.1.71), encoded by fig|411469.11.peg.1729 or fig|411469.11.peg.3027.
- 3-phosphoshikimate + Phosphoenolpyruvate -> 5-O--1-Carboxyvinyl-3-phosphoshikimate + Phosphate in the cytosol_0. Phosphoenolpyruvate 3 phosphoshikimate 5 O 1 carboxyvinyl transferase (EC 2.5.1.19), encoded by unknown gene.
- 5-O--1-Carboxyvinyl-3-phosphoshikimate -> Phosphate + Chorismate in the cytosol_0. 5 O 1 Carboxyvinyl 3 phosphoshikimate phosphate lyase chorismate forming (EC 4.2.3.5), encoded by fig|411469.11.peg.1594.
- L-Glutamine + Chorismate -> Pyruvate + L-Glutamate + H+ + Anthranilate in the cytosol_0. Chorismate pyruvate-lyase (amino-accepting) (EC 4.1.3.27), encoded by fig|411469.11.peg.1378 and fig|411469.11.peg.1379.
- Anthranilate + PRPP -> PPi + H+ + N-5-phosphoribosyl-anthranilate in the cytosol_0. N 5 Phospho D ribosylanthranilate pyrophosphate phosphoribosyl transferase (EC 2.4.2.18), encoded by fig|411469.11.peg.1449.
- N-5-phosphoribosyl-anthranilate <-> 1-(2-carboxyphenylamino)-1-deoxyribulose 5-phosphate in the cytosol_0. N-(5-Phospho-beta-D-ribosyl)anthranilate ketol-isomerase (EC 5.3.1.24), encoded by fig|411469.11.peg.1381.
- H+ + 1-(2-carboxyphenylamino)-1-deoxyribulose 5-phosphate -> H2O + CO2 + Indoleglycerol phosphate in the cytosol_0. 1 2 Carboxyphenylamino 1 deoxy D ribulose 5 phosphate carboxy lyasecyclizing (EC 4.1.1.48), encoded by fig|411469.11.peg.1380.
- Indoleglycerol phosphate <-> Glyceraldehyde3-phosphate + indol in the cytosol_0. 1S 2R 1 C indol 3 ylglycerol 3 phosphate D glyceraldehyde 3 phosphate lyase (EC 4.1.2.8, 4.2.1.20), encoded by (fig|411469.11.peg.1383 and fig|411469.11.peg.1382) or fig|411469.11.peg.3227.
- L-Serine + indol -> H2O + L-Tryptophan in the cytosol_0. L serine hydro lyase adding indole L tryptophan forming (EC 4.2.1.122, 4.2.1.20), encoded by (fig|411469.11.peg.1383 and fig|411469.11.peg.1382) or fig|411469.11.peg.3227.
- NH3 + Chorismate -> H2O + Pyruvate + H+ + Anthranilate in the cytosol_0. chorismate pyruvate lyase amino accepting anthranilate forming (EC 4.1.3.27), encoded by fig|411469.11.peg.1379 and fig|411469.11.peg.1378.
- NADP + Shikimate <-> NADPH + H+ + 3-Dehydroshikimate in the cytosol_0. Shikimate NADP plus 3 oxidoreductase (EC 1.1.1.25, 1.1.1.282), encoded by fig|411469.11.peg.354 or (fig|411469.11.peg.2621 or fig|411469.11.peg.2615 or fig|411469.11.peg.1730).
- Oxaloacetate + Pretyrosine <-> L-Aspartate + Prephenate in the cytosol_0. L arogenate 2 oxoglutarate aminotransferase (EC 2.6.1.57, 2.6.1.78), encoded by fig|411469.11.peg.2113 or fig|411469.11.peg.2435.
- NAD + Prephenate -> NADH + CO2 + p-hydroxyphenylpyruvate in the cytosol_0. Prephenate:NAD+ oxidoreductase(decarboxylating) (EC 1.3.1.12), encoded by fig|411469.11.peg.544.
- NADP + Prephenate -> NADPH + CO2 + p-hydroxyphenylpyruvate in the cytosol_0. Prephenate:NADP+ oxidoreductase(decarboxylating) (EC 1.3.1.13), encoded by fig|411469.11.peg.544.
- H+ + Prephenate -> H2O + CO2 + Phenylpyruvate in the cytosol_0. prephenate hydro lyase decarboxylating phenylpyruvate forming (EC 4.2.1.51, 4.2.1.91), encoded by fig|411469.11.peg.1763 or fig|411469.11.peg.3191.
- H+ + Pretyrosine -> H2O + CO2 + L-Phenylalanine in the cytosol_0. L arogenate hydro lyase decarboxylating L phenylalanine forming (EC 4.2.1.51, 4.2.1.91), encoded by fig|411469.11.peg.3191.
- H2O + Phosphoenolpyruvate + D-Erythrose4-phosphate -> Phosphate + DAHP in the cytosol_0. Phosphoenolpyruvate D erythrose 4 phosphate C 1 carboxyvinyltransferase phosphate hydrolysing 2 carboxy 2 oxoethyl forming (EC 2.5.1.54, 4.1.2.15), encoded by unknown genes and fig|411469.11.peg.2687.
- DAHP -> Phosphate + 5-Dehydroquinate in the cytosol_0. 2 Dehydro 3 deoxy D arabino heptonate 7 phosphate phosphate lyase cyclyzing (EC 4.2.3.4), encoded by fig|411469.11.peg.1325.
- 5-Dehydroquinate -> H2O + 3-Dehydroshikimate in the cytosol_0. 3-Dehydroquinate hydro-lyase (EC 4.2.1.10), encoded by fig|411469.11.peg.1731.

Genes: fig|411469.11.peg.1383, fig|411469.11.peg.1382, fig|411469.11.peg.3227, fig|411469.11.peg.1729, fig|411469.11.peg.3027, fig|411469.11.peg.544, fig|411469.11.peg.1325, fig|411469.11.peg.1378, fig|411469.11.peg.1379, fig|411469.11.peg.354, fig|411469.11.peg.2621, fig|411469.11.peg.2615, fig|411469.11.peg.1730, fig|411469.11.peg.1763, fig|411469.11.peg.3191, fig|411469.11.peg.1594, fig|411469.11.peg.2113, fig|411469.11.peg.2435, fig|411469.11.peg.1381, fig|411469.11.peg.1449, fig|411469.11.peg.1731, fig|411469.11.peg.2687, fig|411469.11.peg.1380